arsenate detoxification I in an organism or community that the file does not name
Subsystem of filtered-Reactions.tbl (DriesClose/Validation-PaRMMoSaHN), a genome-scale metabolic model of an organism or community that the file does not name. It holds 3 reactions and 28 genes.

reaction | equation | compartment | EC | gene rule | PMID
rxn00062_c0: ATP phosphohydrolase (protein-secreting) | H2O + ATP → Phosphate + H+ + ADP | cytosol | 7.1.2.2, 3.6.3.14 | (HFBJIN_02365 and HFBJIN_02375) or HFBJIN_01595 or HFBJIN_05650 or HFBJIN_06370 or HFBJIN_10895 or HFBJIN_11160 or HFBJIN_14435 or HFBJIN_14440 or HFBJIN_17135 or HFBJIN_17180 | -
rxn05145_c0: phosphate-transporting ATPase | H2O [cytosol] + ATP [cytosol] + Phosphate [extracellular space] → 2 Phosphate [cytosol] + H+ [cytosol] + ADP [cytosol] | several | 3.6.3.27, 3.A.1.7.-, 7.3.2.1 | HFBJIN_03250 or HFBJIN_05020 or HFBJIN_06370 or HFBJIN_12465 or HFBJIN_25290 | -
rxn05195_c0: ATP phosphohydrolase (ferric-ion-transporting) | H2O [cytosol] + ATP [cytosol] + fe3 [extracellular space] → Phosphate [cytosol] + H+ [cytosol] + ADP [cytosol] + fe3 [cytosol] | several | 3.6.3.30, 7.2.2.e | HFBJIN_02700 or HFBJIN_05650 or HFBJIN_11135 or HFBJIN_11140 or HFBJIN_12465 or HFBJIN_12770 or HFBJIN_14440 or HFBJIN_15520 or HFBJIN_15545 or HFBJIN_15630 or HFBJIN_15900 or HFBJIN_17180 or HFBJIN_18985 or HFBJIN_19260 or HFBJIN_19270 or HFBJIN_21310 or HFBJIN_24465 or HFBJIN_25290 | -